Phenylalanine metabolism in Orientia tsutsugamushi (strain Ikeda)
Subsystem of Path2Models BMID000000141817, a genome-scale metabolic model of Orientia tsutsugamushi (strain Ikeda). It holds 4 reactions and 1 gene.
The model assigns no subsystems; reactions are grouped by the KEGG pathway of their KEGG reaction, so a group may be only a fragment of its pathway. Arrows are two-way because the pipeline did not curate directions.

reaction | equation | compartment | EC | gene rule | PMID
L-Phenylalanine:2-oxoglutarate aminotransferase | 2-oxoglutarate + L-phenylalanine <-> keto-phenylpyruvate + L-glutamate | intracellular | 2.6.1.1, 2.6.1.24, 2.6.1.42, 2.6.1.5, 2.6.1.57, 2.6.1.58, 2.6.1.60, 2.6.1.7, 2.6.1.9 | OTT_1170 | -
L-phenylalanine:NAD+ oxidoreductase (deaminating) | H2O + NAD(+) + L-phenylalanine <-> H(+) + NADH(2-) + NH4(+) + keto-phenylpyruvate | intracellular | 1.4.1.20, 1.4.1.9 | OTT_1170 | -
L-Phenylalanine:oxygen oxidoreductase (deaminating) | H2O + dioxygen + L-phenylalanine <-> NH4(+) + keto-phenylpyruvate + hydrogen peroxide | intracellular | 1.4.3.2 | OTT_1170 | -
L-phenylalanine:pyruvate aminotransferase | pyruvate + L-phenylalanine <-> keto-phenylpyruvate + L-alanine zwitterion | intracellular | 2.6.1.58 | OTT_1170 | -